AGORA2 Bacillus cereus VD136: Pentose phosphate pathway
Organism: Bacillus cereus VD136
20 reactions and 18 genes.

reaction | equation | compartment | EC | gene rule | PMID
DRBK: Deoxyribokinase | ATP + 2-deoxy-D-ribose => 2-deoxy-D-ribose 5-phosphate(2-) + ADP + H+ | cytosol | 2.7.1.15 | IIW_RS04470 | -
DRPAr: 2-Deoxy-D-ribose-5-phosphate acetaldehyde-lyase | 2-deoxy-D-ribose 5-phosphate(2-) <=> Acetaldehyde + Glyceraldehyde 3-phosphate | cytosol | 4.1.2.4 | IIW_RS11565 or IIW_RS21845 | -
TALA: Transaldolase | Glyceraldehyde 3-phosphate + Sedoheptulose 7-phosphate <=> D-Erythrose 4-phosphate + D-Fructose 6-phosphate | cytosol | 2.2.1.2 | 1053234.3.1166_41.peg | -
FBA3: Sedoheptulose 1,7-bisphosphate D-glyceraldehyde-3-phosphate-lyase | Sedoheptulose 1,7-bisphosphate <=> Dihydroxyacetone phosphate + D-Erythrose 4-phosphate | cytosol | 4.1.2.13 | IIW_RS02140 | -
TKT2: Transketolase | D-Erythrose 4-phosphate + D-xylulose 5-phosphate(2-) <=> D-Fructose 6-phosphate + Glyceraldehyde 3-phosphate | cytosol | 2.2.1.1 | 1053234.3.4106_42.peg | -
TKT1: Transketolase | alpha-D-Ribose 5-phosphate + D-xylulose 5-phosphate(2-) <=> Glyceraldehyde 3-phosphate + Sedoheptulose 7-phosphate | cytosol | 2.2.1.1 | 1053234.3.4106_42.peg | -
PFK_3: ATPSedoheptulose 7-phosphate 1-phosphotransferase | ATP + Sedoheptulose 7-phosphate => ADP + H+ + Sedoheptulose 1,7-bisphosphate | cytosol | 2.7.1.11 | IIW_RS23135 | -
r0570: 2-Deoxy-D-Ribose 1-Phosphate 1, 5-Phosphomutase Ec:5.4.2.7 | 2-Deoxy-D-ribose 1-phosphate <=> 2-deoxy-D-ribose 5-phosphate(2-) | cytosol | 5.4.2.7 | IIW_RS20760 | -
G6PBDH: beta-D-Glucose-6-phosphateNADP+ 1-oxoreductase | beta-D-glucose 6-phosphate + NADP+ <=> 6-phospho-D-glucono-1,5-lactone + H+ + NADPH | cytosol | 1.1.1.49 | 1053234.3.3099_46.peg | -
PGL: 6-Phosphogluconolactonase | 6-phospho-D-glucono-1,5-lactone + H2O => 6-Phospho-D-gluconate + H+ | cytosol | 3.1.1.31 | 1053234.3.4187_32.peg or 1053234.3.4188_32.peg | -
GND: Phosphogluconate Dehydrogenase | 6-Phospho-D-gluconate + NADP+ => CO2 + NADPH + D-ribulose 5-phosphate(2-) | cytosol | 1.1.1.351, 1.1.1.44 | 1053234.3.3097_18.peg | -
RPE: Ribulose 5-Phosphate 3-Epimerase | D-ribulose 5-phosphate(2-) <=> D-xylulose 5-phosphate(2-) | cytosol | 5.1.3.1 | IIW_RS19600 | -
RPI: Ribose-5-Phosphate Isomerase | alpha-D-Ribose 5-phosphate <=> D-ribulose 5-phosphate(2-) | cytosol | 5.3.1.6 | 1053234.3.3347_39.peg or 1053234.3.435_40.peg | -
G6PDH2: glucose 6-phosphate dehydrogenase | D-Glucose 6-phosphate + NADP+ => 6-phospho-D-glucono-1,5-lactone + H+ + NADPH | cytosol | - | 1053234.3.3099_46.peg | -
GNOX: beta-D-Glucose:NAD+ 1-oxoreductase | beta D-glucose + NAD+ <=> Gluconolactone + H+ + NADH | cytosol | 1.1.1.47 | 1053234.3.4483_16.peg | -
G15LACH: D-Glucono-1,5-lactone lactonohydrolase | Gluconolactone + H2O <=> D-gluconate + H+ | cytosol | 3.1.1.17 | IIW_RS14765 | -
GNOXy: beta-D-Glucose:NADP+ 1-oxoreductase | beta D-glucose + NADP+ <=> Gluconolactone + H+ + NADPH | cytosol | 1.1.1.47 | 1053234.3.4483_16.peg | -
PPM: Phosphopentomutase | alpha-D-Ribose 1-phosphate <=> alpha-D-Ribose 5-phosphate | cytosol | 5.4.2.-, 5.4.2.2, 5.4.2.7 | IIW_RS20760 | -
PRPPS: Phosphoribosylpyrophosphate Synthetase | ATP + alpha-D-Ribose 5-phosphate <=> AMP + H+ + 5-Phospho-alpha-D-ribose 1-diphosphate | cytosol | 2.7.6.1 | IIW_RS25040 | -
RBK: Ribokinase | ATP + D-ribose => ADP + H+ + alpha-D-Ribose 5-phosphate | cytosol | 2.7.1.15 | IIW_RS04470 | -

Genes: IIW_RS04470, IIW_RS11565, IIW_RS21845, IIW_RS02140, IIW_RS14765, 1053234.3.3099_46.peg, 1053234.3.3097_18.peg, 1053234.3.4483_16.peg, IIW_RS23135, 1053234.3.4187_32.peg, 1053234.3.4188_32.peg, IIW_RS20760, IIW_RS25040, IIW_RS19600, 1053234.3.3347_39.peg, 1053234.3.435_40.peg, 1053234.3.1166_41.peg, 1053234.3.4106_42.peg